Alternate Carbon source in an organism or community that the file does not name
Subsystem of SRR9220244.asm1 (Gibbons-Lab/2021_microbiome_course_data), a genome-scale metabolic model of an organism or community that the file does not name. It holds 3 reactions and 4 genes.
The model file names no subsystems; reactions are grouped by the subsystem or pathway that their identifiers have in BiGG, VMH, KEGG or MetaCyc, so a group may be only a fragment of its pathway.

- D Galactosamine C6H13NO5 [periplasm] + Phosphoenolpyruvate [cytosol] → D Galactosamine 6 phosphate C6H14NO8P [cytosol] + Pyruvate [cytosol]. D Galactosamine transport via PEPPyr  periplasm, encoded by k141_68_77 and k141_68_78 and k141_93_38.
- D Galactosamine 6 phosphate C6H14NO8P + H2O → Ammonium + D-Tagatose 6-phosphate in the cytosol. N Acetyl D Galactosamine 6 phosphate isomerase (EC 5.3.1.-), encoded by k141_68_76.
- H2O + Raffinose → D-Fructose + Melibiose in the periplasm. Raffinose hydrolase (EC 3.2.1.26), no gene assigned.